Cardiolipin Biosynthesis CL(i-12:0/a-13:0/i-18:0/i-18:0) (SMP0049672, PW050580)

Organism: Homo sapiens
Category: Disease

Description
Cardiolipin (CL) is an important component of the inner mitochondrial membrane where it constitutes about 20% of the total lipid composition. It is essential for the optimal function of numerous enzymes that are involved in mitochondrial energy metabolism. (Wikipedia) Cardiolipin biosynthesis occurs mainly in the mitochondria, but there also exists an alternative synthesis route for CDP-diacylglycerol that takes place in the endoplasmic reticulum. This second route may supplement this pathway. All membrane-localized enzymes are coloured dark green in the image. First, dihydroxyacetone phosphate (or glycerone phosphate) from glycolysis is used by the cytosolic enzyme glycerol-3-phosphate dehydrogenase [NAD(+)] to synthesize sn-glycerol 3-phosphate. Second, the mitochondrial outer membrane enzyme glycerol-3-phosphate acyltransferase esterifies an acyl-group to the sn-1 position of sn-glycerol 3-phosphate to form 1-acyl-sn-glycerol 3-phosphate (lysophosphatidic acid or LPA). Third, the enzyme 1-acyl-sn-glycerol-3-phosphate acyltransferase converts LPA into phosphatidic acid (PA or 1,2-diacyl-sn-glycerol 3-phosphate) by esterifying an acyl-group to the sn-2 position of the glycerol backbone. PA is then transferred to the inner mitochondrial membrane to continue cardiolipin synthesis. Fourth, magnesium-dependent phosphatidate cytidylyltransferase catalyzes the conversion of PA into CDP-diacylglycerol. Fifth, CDP-diacylglycerol--glycerol-3-phosphate 3-phosphatidyltransferase synthesizes phosphatidylglycerophosphate (PGP). Sixth, phosphatidylglycerophosphatase and protein-tyrosine phosphatase dephosphorylates PGP to form phosphatidylglycerol (PG). Last, cardiolipin synthase catalyzes the synthesis of cardiolipin by transferring a phosphatidyl group from a second CDP-diacylglycerol to PG. It requires a divalent metal cation cofactor. Newly synthesized cardiolipins undergo remodeling, a process carried out by the enzyme tafazzin. A mutated tafazzin gene disrupts this post-synthetic remodeling and causes Barth syndrome (BTHS), an X-linked human disease (PMID: 16973164). BTHS patients seem to lack acyl specificity and consequently, many potential cardiolipin species can exist (PMID: 16226238).

Reactions and transport
1. NADH + Dihydroxyacetone phosphate + Hydrogen Ion => NAD + Glycerol 3-phosphate; catalyst: Glycerol-3-phosphate dehydrogenase [NAD(+)], cytoplasmic (GPD1)
2. Isododecanoyl-CoA + Glycerol 3-phosphate => Coenzyme A + LPA(i-12:0/0:0); catalyst: Glycerol-3-phosphate acyltransferase 1, mitochondrial (GPAM)
3. LPA(i-12:0/0:0) + Anteisotridecanoyl-CoA => Coenzyme A + PA(i-12:0/a-13:0); catalyst: 1-acyl-sn-glycerol-3-phosphate acyltransferase epsilon (AGPAT5)
4. Cytidine triphosphate + PA(i-12:0/a-13:0) => CDP-DG(i-12:0/a-13:0) + Pyrophosphate; catalyst: Phosphatidate cytidylyltransferase 2 (CDS2); EC 2.7.7.41
5. CDP-DG(i-12:0/a-13:0) + Glycerol 3-phosphate => Cytidine monophosphate + PGP(i-12:0/a-13:0); catalyst: CDP-diacylglycerol--glycerol-3-phosphate 3-phosphatidyltransferase, mitochondrial (PGS1); EC 2.7.8.5
6. Water + PGP(i-12:0/a-13:0) => PG(i-12:0/a-13:0) + Phosphate; catalyst: Phosphatidylglycerophosphatase and protein-tyrosine phosphatase 1 (PTPMT1)
7. CDP-DG(i-18:0/i-18:0) + PG(i-12:0/a-13:0) => Cytidine monophosphate + CL(i-12:0/a-13:0/i-18:0/i-18:0); catalyst: Cardiolipin synthase (CRLS1)

Linked pathways
Glycolysis via Dihydroxyacetone phosphate

Proteins
Phosphatidate cytidylyltransferase 2 (CDS2, O95674); Cardiolipin synthase (CRLS1, Q9UJA2); CDP-diacylglycerol--glycerol-3-phosphate 3-phosphatidyltransferase, mitochondrial (PGS1, Q32NB8); Glycerol-3-phosphate acyltransferase 1, mitochondrial (GPAM, Q9HCL2); Glycerol-3-phosphate dehydrogenase [NAD(+)], cytoplasmic (GPD1, P21695); Phosphatidylglycerophosphatase and protein-tyrosine phosphatase 1 (PTPMT1, Q8WUK0); 1-acyl-sn-glycerol-3-phosphate acyltransferase epsilon (AGPAT5, Q9NUQ2)

Metabolites
Anteisotridecanoyl-CoA; CDP-DG(i-12:0/a-13:0); CDP-DG(i-18:0/i-18:0); CL(i-12:0/a-13:0/i-18:0/i-18:0); Coenzyme A; Cytidine monophosphate; Cytidine triphosphate; Dihydroxyacetone phosphate; Glycerol 3-phosphate; Hydrogen Ion; Isododecanoyl-CoA; LPA(i-12:0/0:0); NAD; NADH; PA(i-12:0/a-13:0); PG(i-12:0/a-13:0); PGP(i-12:0/a-13:0); Phosphate; Pyrophosphate; Water

References
PMID 16678169, PMID 21173190, PMID 22409430, PMID 18238778, PMID 16460752, PMID 24549054, PMID 7772607, PMID 14702039, PMID 17974005